Andres (Talon-Jost/SynCom): L-phenylalanine biosynthesis I
Organism: an organism or community that the file does not name
6 reactions and 8 genes.

1. L-Tryptophan:2-oxoglutarate aminotransferase (rxn00483_c0), EC 2.6.1.1, 2.6.1.57, 2.6.1.27
   2-Oxoglutarate + L-Tryptophan <=> L-Glutamate + Indolepyruvate  (cytosol)
   Genes: gnl_DSMZ_unitig_0_quiver_consensus_1770582_1769404 or gnl_DSMZ_unitig_0_quiver_consensus_2192522_2191335 or gnl_DSMZ_unitig_0_quiver_consensus_2870166_2871335 or gnl_DSMZ_unitig_0_quiver_consensus_5785634_5786785

2. L-Phenylalanine:2-oxoglutarate aminotransferase (rxn00493_c0), EC 2.6.1.57
   2-Oxoglutarate + L-Phenylalanine <=> L-Glutamate + Phenylpyruvate  (cytosol)
   Genes: gnl_DSMZ_unitig_0_quiver_consensus_1770582_1769404 or gnl_DSMZ_unitig_0_quiver_consensus_2192522_2191335 or gnl_DSMZ_unitig_0_quiver_consensus_2870166_2871335 or gnl_DSMZ_unitig_0_quiver_consensus_5785634_5786785

3. 5-Hydroxy-L-tryptophan:2-oxoglutarate aminotransferase (rxn01947_c0), EC 2.6.1.1, 2.6.1.57, 2.6.1.27
   2-Oxoglutarate + 5-Hydroxy-L-tryptophan <=> L-Glutamate + 5-Hydroxyindolepyruvate  (cytosol)
   Genes: gnl_DSMZ_unitig_0_quiver_consensus_1770582_1769404 or gnl_DSMZ_unitig_0_quiver_consensus_2192522_2191335 or gnl_DSMZ_unitig_0_quiver_consensus_2870166_2871335 or gnl_DSMZ_unitig_0_quiver_consensus_5785634_5786785

4. L-arogenate hydro-lyase (decarboxylating; L-phenylalanine-forming) (rxn00490_c0), EC 4.2.1.51
   H+ + Pretyrosine => H2O + CO2 + L-Phenylalanine  (cytosol)
   Genes: gnl_DSMZ_unitig_0_quiver_consensus_1670687_1669998 or gnl_DSMZ_unitig_0_quiver_consensus_4976810_4975719

5. Chorismate pyruvatemutase (rxn01256_c0), EC 5.4.99.5
   Chorismate => Prephenate  (cytosol)
   Genes: gnl_DSMZ_unitig_0_quiver_consensus_3318913_3317789 or gnl_DSMZ_unitig_0_quiver_consensus_4908018_4909316 or gnl_DSMZ_unitig_0_quiver_consensus_4976810_4975719

6. prephenate hydro-lyase (decarboxylating; phenylpyruvate-forming) (rxn01000_c0), EC 4.2.1.51
   H+ + Prephenate => H2O + CO2 + Phenylpyruvate  (cytosol)
   Genes: gnl_DSMZ_unitig_0_quiver_consensus_1670687_1669998 or gnl_DSMZ_unitig_0_quiver_consensus_4976810_4975719

Genes: gnl_DSMZ_unitig_0_quiver_consensus_1770582_1769404, gnl_DSMZ_unitig_0_quiver_consensus_2192522_2191335, gnl_DSMZ_unitig_0_quiver_consensus_2870166_2871335, gnl_DSMZ_unitig_0_quiver_consensus_5785634_5786785, gnl_DSMZ_unitig_0_quiver_consensus_1670687_1669998, gnl_DSMZ_unitig_0_quiver_consensus_4976810_4975719, gnl_DSMZ_unitig_0_quiver_consensus_3318913_3317789, gnl_DSMZ_unitig_0_quiver_consensus_4908018_4909316